Tyrosine metabolism in Limosilactobacillus antri DSM 16041
Subsystem of 525309.3 (emmamglass/ProbioticsAndWomensHealth), a genome-scale metabolic model of Limosilactobacillus antri DSM 16041. It holds 5 reactions and 9 genes.
The model file names no subsystems; reactions are grouped by the subsystem or pathway that their identifiers have in BiGG, VMH, KEGG or MetaCyc, so a group may be only a fragment of its pathway.
Identifiers like brl:BZG35_12830 are KEGG genes, often of other species, which seem to stand in for this genome's matching genes.

1. 3,4-Dihydroxyphenylglycolaldehyde Reductase (rxn38318_c), EC 1.1.1.1
   3,4-Dihydroxymandelaldehyde + NADH + H+ ⇌ 3,4-Dihydroxyphenylethyleneglycol + NAD  (cytosol)
   Genes: brl:BZG35_12830 or lre:Lreu_1589 or reh:H16_B1699 or lros:LROSL1_0248 or lrt:LRI_2020 or lrt:LRI_0429 or lor:AYI71_04465

2. rxn02883 (rxn02883_c), EC 4.2.1.-
   2-Oxohept-3-enedioate + H2O ⇌ 2,4-Dihydroxyhept-2-enedioate  (cytosol)
   Genes: lor:AYI71_15310

3. 2,4-dihydroxyhept-2-enedioate hydro-lyase (rxn04706_c), EC 4.2.1.-
   2-Hydroxyhepta-2,4-dienedioate + H2O ⇌ 2,4-Dihydroxyhept-2-enedioate  (cytosol)
   Genes: lor:AYI71_15310

4. 4-Hydroxyphenylethanol:NAD+ oxidoreductase (rxn38669_c), EC 1.1.1.1, 1.1.1.90
   4-Hydroxyphenylacetaldehyde + NADH + H+ ⇌ Tyrosol + NAD  (cytosol)
   Genes: lor:AYI71_04690

5. 4-Hydroxyphenylpyruvate:oxygen oxidoreductase (decarboxylating) (rxn00033_c), EC 1.2.3.13
   2 p-hydroxyphenylpyruvate + O2 → 2 4-Hydroxyphenylacetate + 2 CO2  (cytosol)